Vitamin B6 metabolism in Gardnerella vaginalis
Subsystem of 2702.95 (emmamglass/bacterialvaginosis_interactions), a genome-scale metabolic model of Gardnerella vaginalis. It holds 6 reactions and 7 genes.
The model file names no subsystems; reactions are grouped by the subsystem or pathway that their identifiers have in BiGG, VMH, KEGG or MetaCyc, so a group may be only a fragment of its pathway.
Identifiers like gma:AciX8_4547 are KEGG genes, often of other species, which seem to stand in for this genome's matching genes.

reaction | equation | compartment | EC | gene rule | PMID
rxn38275_c: PYRIDOXINE-4-DEHYDROGENASE-RXN | Pyridoxol + NADP <=> Pyridoxal + NADPH + H+ | cytosol | 1.1.1.65 | gma:AciX8_4547 or bsca:BBSC_0446 or bur:Bcep18194_B2855 or lbr:LVIS_0099 | -
rxn38691_c: Rxnbwi-11.D | ATP + Pyridoxal <=> Pyridoxal phosphate + ADP + H+ | cytosol | 2.7.1.35 | sij:SCIP_0919 | -
rxn03446_c: O-Phospho-4-hydroxy-L-threonine phospho-lyase (adding water) | 4-(Phosphonooxy)-threonine + H2O => 4-Hydroxy-L-threonine + Phosphate | cytosol | 4.2.3.1 | btp:D805_1740 | -
rxn03445_c: O-Phospho-4-hydroxy-L-threonine:2-oxoglutarate aminotransferase | 4-(Phosphonooxy)-threonine + 2-Oxoglutarate <=> 2-Oxo-3-hydroxy-4-phosphobutanoate + L-Glutamate | cytosol | 2.6.1.52 | bde:BDP_0522 | -
rxn38692_c: 2.7.1.35 (Plastidal) | ATP + Pyridoxol <=> Pyridoxine phosphate + ADP + H+ | cytosol | 2.7.1.-, 2.7.1.35 | sij:SCIP_0919 | -
rxn38694_c: 2.7.1.35 (Plastidal) | PM + ATP <=> Pyridoxamine phosphate + ADP + H+ | cytosol | 2.7.1.35 | sij:SCIP_0919 | -

Genes: gma:AciX8_4547, bsca:BBSC_0446, bur:Bcep18194_B2855, lbr:LVIS_0099, btp:D805_1740, bde:BDP_0522, sij:SCIP_0919